# Biotin metabolism - Listeria monocytogenes N53-1 (serotype 1/2a)
KEGG pathway lmob00780
Organism: Listeria monocytogenes N53-1 (serotype 1/2a) (Prokaryotes > Bacteria > Bacilli > Listeria)
Projected from a reference pathway through KEGG orthologs, so not all of it need apply to this organism.
Class: Metabolism > Metabolism of cofactors and vitamins

[Pimeloyl-ACP biosynthesis, BioC-BioH pathway, malonyl-ACP => pimeloyl-ACP (module M00572, partly present)]
1) Malonyl-[acyl-carrier protein] => Malonyl-[acp] methyl ester. Reaction R09543. No gene is listed for this step.
2) Malonyl-[acp] methyl ester => 3-Ketoglutaryl-[acp] methyl ester. Malonyl-[acp] methyl ester + Malonyl-[acyl-carrier protein] <=> 3-Ketoglutaryl-[acp] methyl ester + CO2 + Acyl-carrier protein (R10115, EC 2.3.1.179). Catalysed by 3-oxoacyl-[acyl-carrier-protein] synthase II: BN419_2655.
3) 3-Ketoglutaryl-[acp] methyl ester => 3-Hydroxyglutaryl-[acp] methyl ester. 3-Ketoglutaryl-[acp] methyl ester + NADPH + H+ <=> 3-Hydroxyglutaryl-[acp] methyl ester + NADP+ (R10116, EC 1.1.1.100). Catalysed by 3-oxoacyl-[acyl-carrier protein] reductase: BN419_1635, BN419_2171.
4) 3-Hydroxyglutaryl-[acp] methyl ester => Enoylglutaryl-[acp] methyl ester. 3-Hydroxyglutaryl-[acp] methyl ester <=> Enoylglutaryl-[acp] methyl ester + H2O (R10117, EC 4.2.1.59). Catalysed by 3-hydroxyacyl-[acyl-carrier-protein] dehydratase: BN419_2997.
5) Enoylglutaryl-[acp] methyl ester => Glutaryl-[acp] methyl ester. Enoylglutaryl-[acp] methyl ester + NADPH + H+ <=> Glutaryl-[acp] methyl ester + NADP+ (R10118, EC 1.3.1.10). Catalysed by enoyl-[acyl-carrier protein] reductase I: BN419_1177.
6) Glutaryl-[acp] methyl ester => 3-Ketopimeloyl-[acp] methyl ester. Glutaryl-[acp] methyl ester + Malonyl-[acyl-carrier protein] <=> 3-Ketopimeloyl-[acp] methyl ester + CO2 + Acyl-carrier protein (R10119, EC 2.3.1.179). Catalysed by 3-oxoacyl-[acyl-carrier-protein] synthase II: BN419_2655.
7) 3-Ketopimeloyl-[acp] methyl ester => 3-Hydroxypimeloyl-[acp] methyl ester. 3-Ketopimeloyl-[acp] methyl ester + NADPH + H+ <=> 3-Hydroxypimeloyl-[acp] methyl ester + NADP+ (R10120, EC 1.1.1.100). Catalysed by 3-oxoacyl-[acyl-carrier protein] reductase: BN419_1635, BN419_2171.
8) 3-Hydroxypimeloyl-[acp] methyl ester => Enoylpimeloyl-[acp] methyl ester. 3-Hydroxypimeloyl-[acp] methyl ester <=> Enoylpimeloyl-[acp] methyl ester + H2O (R10121, EC 4.2.1.59). Catalysed by 3-hydroxyacyl-[acyl-carrier-protein] dehydratase: BN419_2997.
9) Enoylpimeloyl-[acp] methyl ester => Pimeloyl-[acyl-carrier protein] methyl ester. Enoylpimeloyl-[acp] methyl ester + NADPH + H+ <=> Pimeloyl-[acyl-carrier protein] methyl ester + NADP+ (R10122, EC 1.3.1.10). Catalysed by enoyl-[acyl-carrier protein] reductase I: BN419_1177.
10) Pimeloyl-[acyl-carrier protein] methyl ester => Pimeloyl-[acyl-carrier protein]. Reaction R09725. No gene is listed for this step.

[Further reactions]
- Biotin => Biotinyl-5'-AMP. ATP + Biotin <=> Diphosphate + Biotinyl-5'-AMP (R01074, EC 6.3.4.15). Catalysed by BirA family transcriptional regulator, biotin operon repressor / biotin---[acetyl-CoA-carboxylase] ligase: BN419_2288.
- Biotinyl-5'-AMP => Holo-[carboxylase]. Biotinyl-5'-AMP + Apo-[carboxylase] <=> AMP + Holo-[carboxylase] (R05145, EC 6.3.4.15). Catalysed by BirA family transcriptional regulator, biotin operon repressor / biotin---[acetyl-CoA-carboxylase] ligase: BN419_2288.
